One subsystem of AGORA2 Cutibacterium acnes HL046PA1, a genome-scale metabolic model of Cutibacterium acnes HL046PA1, version 2.01: 6 reactions and 5 genes.

1. 2-Hydroxy-3-oxoadipate glyoxylate-lyase (carboxylating)
   2-Hydroxy-3-oxoadipate + CO2 <=> 2-Oxoglutarate + glyoxylate + H+  (cytosol)
   Genes: HMPREF9592_RS03640

2. Glyoxylate Oxidase
   glyoxylate + H2O + NAD+ => 2 H+ + NADH + oxalate(2-)  (cytosol)
   Genes: WP_002516030.1

3. Glycerate Kinase, EC 2.7.1.165, 2.7.1.31
   ATP + D-glycerate => D-Glycerate 2-phosphate + ADP + H+  (cytosol)
   Genes: WP_002524933.1 or HMPREF9592_RS05235

4. Ketohexokinase (D-Xylulose), EC 2.7.1.5
   ATP + D-xylulose => ADP + H+ + D-Xylulose 1-phosphate  (cytosol)

5. D-Fructose 1-Phosphate D-Glyceraldehyde-3-Phosphate-Lyase, EC 4.1.2.19
   D-Xylulose 1-phosphate <=> Dihydroxyacetone phosphate + glycolaldehyde  (cytosol)

6. Phosphoglycolate Phosphatase, EC 3.1.3.18
   2-phosphonatoglycolate(3-) + H2O => glycolate + phosphate  (cytosol)
   Genes: HMPREF9592_RS08810

Genes: HMPREF9592_RS03640, WP_002516030.1, WP_002524933.1, HMPREF9592_RS05235, HMPREF9592_RS08810

Subsystem: Glyoxylate and dicarboxylate metabolism